Citrate cycle (TCA cycle) in an organism or community that the file does not name
Subsystem of 2014_05_23_models_and_deads (marichards/methanococcus), a genome-scale metabolic model of an organism or community that the file does not name. It holds 7 reactions and 8 genes.
The model file names no subsystems; reactions are grouped by the subsystem or pathway that their identifiers have in BiGG, VMH, KEGG or MetaCyc, so a group may be only a fragment of its pathway.

1. (S)-malate:NAD+ oxidoreductase, EC 1.1.1.299, 1.1.1.37
   L-Malate + NAD <-> H + Oxaloacetate + NADH  (cytosol)
   Genes: mmp0645

2. Citrate oxaloacetate-lyase ((pro-3S)-CH2COO- -> acetyl-CoA), EC 2.3.3.1, 2.3.3.16, 2.3.3.3
   H + CoA + Citrate <-> Acetyl-CoA + H2O + Oxaloacetate  (cytosol)

3. (S)-Malate hydro-lyase, EC 4.2.1.2
   L-Malate <-> Fumarate + H2O  (cytosol)
   Genes: mmp130 or mmp1548

4. Succinate:CoA ligase (ADP-forming), EC 6.2.1.5
   CoA + Succinate + ATP <-> Phosphate + ADP + Succinyl-CoA  (cytosol)
   Genes: mmp01105 and mmp0955

5. Pyruvate:carbon-dioxide ligase (ADP-forming), EC 6.4.1.1
   ATP + H2CO3 + Pyruvate -> H + Phosphate + Oxaloacetate + ADP  (cytosol)
   Genes: mmp0341 or mmp0340

6. Citrate hydrolase, EC 4.2.1.3, 4.2.1.4
   Citrate <-> H2O + cis-Aconitate  (cytosol)
   Genes: mmp1480

7. Isocitrate hydrolase, EC 4.2.1.3
   H2O + cis-Aconitate <-> D-threo-Isocitrate  (cytosol)
   Genes: mmp1480

Genes: mmp0645, mmp130, mmp1548, mmp01105, mmp0955, mmp0341, mmp0340, mmp1480